Mergem of CHO translated to metanetx (mergem v1.1.0) (natJimenez/eukaryo_methods): Reactions with no subsystem (part 3 of 24)
Organism: an organism or community that the file does not name
1635 reactions and 3137 genes.

reaction | equation | compartment | EC | gene rule | PMID
MNXR123321: 4-hydroxy-L-threonine aldolase | 4-hydroxy-L-threonine ⇌ glycine + glycolaldehyde | cytosol | - | gp_EGV__NINE____SEVEN____EIGHT____EIGHT____SIX______FOUR____SIX______ONE__ | -
MNXR100391: glycine/sarcosine/N,N-dimethylglycine methyltransferase | S-adenosyl-L-methionine + glycine → H+ + S-adenosyl-L-homocysteine + sarcosine | cytosol | - | gp_EGW__ZERO____SIX____EIGHT____THREE____ZERO______FOUR____SIX______ONE__ or gp_EGW__ZERO____SIX____EIGHT____TWO____NINE______FOUR____SIX______ONE__ | -
MNXR104272: sarcosine oxidase | dioxygen + H2O + sarcosine → glycine + formaldehyde + hydrogen peroxide | cytosol | - | gp_EGW__ONE____FOUR____NINE____EIGHT____FIVE______FOUR____SIX______ONE__ | -
RXN-22776 | aldehydo-D-glucose + glycine → N-(1-deoxy-D-fructos-1-yl)glycine + H2O | cytosol | - | - | -
MNXR104361: L-serine:glyoxylate aminotransferase | glycine + 3-hydroxypyruvate ⇌ glyoxylate + L-serine | cytosol | - | gp_EGV__NINE____FIVE____THREE____ONE____NINE______FOUR____SIX______ONE__ | -
MNXR100305: glyoxylate oxidase | glyoxylate + dioxygen + H2O → oxalate + hydrogen peroxide + H+ | cytosol | - | gp_EGV__NINE____THREE____ZERO____EIGHT____FIVE______FOUR____SIX______ONE__ | -
MNXR100332: glyoxylate reductase (NADP+) | glyoxylate + NADPH + H+ → glycolate + NADP+ | cytosol | - | gp_EGW__ZERO____ZERO____EIGHT____SIX____FOUR______FOUR____SIX______ONE__ or gp_EGV__NINE____TWO____ONE____EIGHT____NINE______FOUR____SIX______ONE__ or gp_EGV__NINE____EIGHT____NINE____FIVE____EIGHT______FOUR____SIX______ONE__ or gp_EGW__ZERO____ZERO____FOUR____ZERO____SEVEN______FOUR____SIX______ONE__ | -
MNXR100338: glycolate oxidase | glycolate + dioxygen → glyoxylate + hydrogen peroxide | cytosol | - | gp_EGV__NINE____THREE____ZERO____EIGHT____FIVE______FOUR____SIX______ONE__ or gp_EGW__ZERO____NINE____TWO____ZERO____EIGHT______FOUR____SIX______ONE__ | -
MNXR194518: kynurenine-glyoxylate transaminase | L-kynurenine + glyoxylate → kynurenate + glycine + H2O + H+ | cytosol | - | gp_EGW__ZERO____FIVE____THREE____ZERO____FOUR______FOUR____SIX______ONE__ or gp_EGW__ZERO____EIGHT____SEVEN____FIVE____ZERO______FOUR____SIX______ONE__ | -
MNXR113443: glycine N-methyltransferase | 2 S-adenosyl-L-methionine + glycine → 2 S-adenosyl-L-homocysteine + N,N-dimethylglycine + 2 H+ | cytosol | - | gp_EGW__ZERO____SIX____EIGHT____THREE____ZERO______FOUR____SIX______ONE__ or gp_EGW__ZERO____SIX____EIGHT____TWO____NINE______FOUR____SIX______ONE__ | -
MNXR110929: RXN-9680 | S-adenosyl-L-methionine + N,N-dimethylglycine → H+ + S-adenosyl-L-homocysteine + glycine betaine | cytosol | - | - | -
MNXR104834: L-allo-threonine aldolase | L-allo-threonine ⇌ glycine + acetaldehyde | cytosol | - | gp_EGW__ZERO____ONE____TWO____SEVEN____NINE______FOUR____SIX______ONE__ or gp_EGV__NINE____SEVEN____EIGHT____EIGHT____SIX______FOUR____SIX______ONE__ or gp_EGW__ZERO____TWO____TWO____SIX____SEVEN______FOUR____SIX______ONE__ | -
MNXR164789: norophthalmate synthetase | glycine + γ-L-glutamyl-D-alanine + ATP → norophthalmate + ADP + phosphate + H+ | cytosol | - | gp_EGW__ZERO____TWO____SEVEN____SIX____FIVE______FOUR____SIX______ONE__ | -
MNXR104361~: serine:glyoxylate aminotransferase | L-serine + glyoxylate ⇌ 3-hydroxypyruvate + glycine | cytosol | - | gp_EGV__NINE____FIVE____THREE____ONE____NINE______FOUR____SIX______ONE__ | -
MNXR100324: glycerate dehydrogenase | D-glycerate + NAD+ ⇌ H+ + 3-hydroxypyruvate + NADH | cytosol | - | gp_EGV__NINE____TWO____ONE____EIGHT____NINE______FOUR____SIX______ONE__ | -
MNXR100336: hydroxypyruvate reductase (NADP+) | D-glycerate + NADP+ ⇌ H+ + 3-hydroxypyruvate + NADPH | cytosol | - | gp_EGW__ZERO____ZERO____EIGHT____SIX____FOUR______FOUR____SIX______ONE__ or gp_EGV__NINE____TWO____ONE____EIGHT____NINE______FOUR____SIX______ONE__ or gp_EGV__NINE____EIGHT____NINE____FIVE____EIGHT______FOUR____SIX______ONE__ or gp_EGW__ZERO____ZERO____FOUR____ZERO____SEVEN______FOUR____SIX______ONE__ | -
MNXR100692: hydroxypyruvate isomerase | 3-hydroxypyruvate ⇌ tartronate semialdehyde | cytosol | - | gp_EGW__ZERO____EIGHT____ONE____ONE____EIGHT______FOUR____SIX______ONE__ | -
MNXR105311: ETHANOLAMINE-PHOSPHATE-PHOSPHO-LYASE-RXN | H2O + O-phosphoethanolamine ⇌ ammonium + phosphate + acetaldehyde | cytosol | - | gp_EGW__ONE____ZERO____FOUR____FOUR____SEVEN______FOUR____SIX______ONE__ or gp_EGW__ZERO____THREE____ZERO____THREE____EIGHT______FOUR____SIX______ONE__ | -
MNXR95095: 6-carboxy-5,6,7,8-tetrahydropterin synthase | 7,8-dihydroneopterin 3'-triphosphate + H2O ⇌ 6-carboxy-5,6,7,8-tetrahydropterin + acetaldehyde + triphosphate + H+ | cytosol | - | gp_EGW__ZERO____THREE____EIGHT____TWO____FOUR______FOUR____SIX______ONE__ | -
MNXR103069~: inorganic triphosphate phosphatase | triphosphate + H2O → diphosphate + phosphate + H+ | cytosol | - | gp_EGV__NINE____TWO____TWO____SEVEN____FOUR______FOUR____SIX______ONE__ or gp_EGV__NINE____THREE____EIGHT____ONE____ONE______FOUR____SIX______ONE__ | -
MNXR166905: serine C-stearoyltransferase | stearoyl-CoA + L-serine + H+ → C20 3-dehydrosphinganine + CO2 + CoA | cytosol | - | gp_EGW__ONE____ONE____FOUR____FIVE____SEVEN______FOUR____SIX______ONE__ or gp_EGW__ZERO____FIVE____NINE____TWO____ONE______FOUR____SIX______ONE__ or gp_EGW__ZERO____FIVE____NINE____TWO____ZERO______FOUR____SIX______ONE__ or gp_EGV__NINE____NINE____NINE____NINE____FOUR______FOUR____SIX______ONE__ | -
MNXR117672: 3-dehydrosphinganine reductase | C20 3-dehydrosphinganine + NADPH + H+ → C20 sphinganine + NADP+ | cytosol | - | gp_EGV__NINE____EIGHT____SIX____SIX____TWO______FOUR____SIX______ONE__ | -
MNXR164783: sphinganine (C20) C4-hydroxylase | C20 sphinganine + dioxygen + 2 a ferrocytochrome b5 + 2 H+ → C20 phytosphingosine + H2O + 2 a ferricytochrome b5 | cytosol | - | gp_EGW__ZERO____SEVEN____SIX____ZERO____SIX______FOUR____SIX______ONE__ or gp_EGW__ZERO____SEVEN____SIX____ZERO____FIVE______FOUR____SIX______ONE__ or gp_EGW__ONE____ZERO____SEVEN____EIGHT____THREE______FOUR____SIX______ONE__ | -
MNXR147429: CDP-diacylglycerol-serine O-phosphatidyltransferase | a CDP-diacylglycerol + L-serine ⇌ CMP + a phosphatidylserine + H+ | cytosol | - | gp_EGW__ZERO____EIGHT____ONE____FIVE____ZERO______FOUR____SIX______ONE__ or gp_EGW__ZERO____FIVE____FIVE____TWO____SEVEN______FOUR____SIX______ONE__ or gp_EGW__ZERO____TWO____SIX____NINE____EIGHT______FOUR____SIX______ONE__ | -
MNXR116127: phosphatidylserine decarboxylase | a phosphatidylserine + H+ ⇌ a phosphatidylethanolamine + CO2 | cytosol | - | gp_EGV__NINE____NINE____THREE____ZERO____FIVE______FOUR____SIX______ONE__ or gp_EGW__ZERO____ZERO____FOUR____ONE____FIVE______FOUR____SIX______ONE__ or gp_EGW__ZERO____ZERO____FOUR____ONE____FOUR______FOUR____SIX______ONE__ | -
MNXR104339: L-serine deaminase | L-serine → pyruvate + ammonium | cytosol | - | gp_EGW__ONE____THREE____EIGHT____FIVE____ONE______FOUR____SIX______ONE__ or gp_EGW__ONE____THREE____EIGHT____FIVE____ZERO______FOUR____SIX______ONE__ | -
MNXR146407: ENTF-RXN | L-serine + ATP + H+ → (L-seryl)adenylate + diphosphate | cytosol | - | - | -
MNXR189189: sarcosine N-methyltransferase | S-adenosyl-L-methionine + sarcosine → H+ + S-adenosyl-L-homocysteine + N,N-dimethylglycine | cytosol | - | - | -
MNXR108552: RXN-10722 | 4-(2-amino-3-hydroxyphenyl)-2,4-dioxobutanoate → xanthurenate + H2O | cytosol | - | - | -
MNXR164788: glutamate-cysteine ligase | L-glutamate + L-alanine + ATP → γ-L-glutamyl-D-alanine + ADP + phosphate + H+ | cytosol | - | gp_EGV__NINE____THREE____NINE____SIX____EIGHT______FOUR____SIX______ONE__ or gp_EGV__NINE____FOUR____ONE____SEVEN____NINE______FOUR____SIX______ONE__ | -
RXN-23098: D-lactate dehydrogenase (cytochrome) | (R)-2-hydroxybutanoate + 2 an oxidized c-type cytochrome ⇌ 2-oxobutanoate + 2 a reduced c-type cytochrome + 2 H+ | cytosol | - | gp_EGV__NINE____FIVE____THREE____THREE____NINE______FOUR____SIX______ONE__ or gp_EGW__ONE____TWO____NINE____EIGHT____SEVEN______FOUR____SIX______ONE__ | -
MNXR140092: iron-cytochrome-c reductase | Fe3+ + a reduced c-type cytochrome ⇌ Fe2+ + an oxidized c-type cytochrome | cytosol | - | gp_EGW__ZERO____ONE____EIGHT____THREE____THREE______FOUR____SIX______ONE__ | -
MNXR119268: non-heme bacterial ferritin | 4 Fe2+ + dioxygen + 6 H2O → 4 [FeO(OH)] monomer + 8 H+ | cytosol | - | gp_EGW__ZERO____SIX____FIVE____SIX____THREE______FOUR____SIX______ONE__ or gp_EGW__ZERO____TWO____FOUR____ZERO____SEVEN______FOUR____SIX______ONE__ or gp_EGV__NINE____SIX____FIVE____FOUR____SEVEN______FOUR____SIX______ONE__ or gp_EGV__NINE____THREE____THREE____THREE____FIVE______FOUR____SIX______ONE__ or gp_EGW__ZERO____ONE____ONE____TWO____ZERO______FOUR____SIX______ONE__ or gp_EGV__NINE____EIGHT____FOUR____FIVE____FIVE______FOUR____SIX______ONE__ or gp_EGV__NINE____SIX____FIVE____FOUR____FOUR______FOUR____SIX______ONE__ or gp_EGW__ONE____TWO____NINE____THREE____THREE______FOUR____SIX______ONE__ or gp_EGV__NINE____SEVEN____THREE____EIGHT____SIX______FOUR____SIX______ONE__ or gp_EGW__ZERO____EIGHT____SIX____FIVE____FOUR______FOUR____SIX______ONE__ or gp_EGW__ONE____THREE____FOUR____ZERO____ZERO______FOUR____SIX______ONE__ or gp_EGW__ZERO____NINE____FIVE____THREE____THREE______FOUR____SIX______ONE__ | -
MNXR114626: coproporphyrin ferrochelatase | coproporphyrin III + Fe2+ → Fe-coproporphyrin III + 2 H+ | cytosol | - | gp_EGV__NINE____NINE____SIX____TWO____SEVEN______FOUR____SIX______ONE__ | -
MNXR119267: RXN-15293 | 2 Fe2+ + hydrogen peroxide + 2 H2O → 2 [FeO(OH)] monomer + 4 H+ | cytosol | - | - | -
MNXR191517: RXN-12541 | 2 dioxygen + 2 Fe2+ → 2 superoxide + 2 Fe3+ | cytosol | - | - | -
RXN-23276 | nitric oxide + superoxide → peroxynitrite | cytosol | - | - | -
MNXR119266: RXN-15292 | 2 Fe2+ + dioxygen + 4 H2O → 2 [FeO(OH)] monomer + 4 H+ + hydrogen peroxide | cytosol | - | - | -
MNXR99561: ferroxidase | 4 Fe2+ + 4 H+ + dioxygen → 4 Fe3+ + 2 H2O | cytosol | - | gp_EGV__NINE____NINE____SIX____TWO____ZERO______FOUR____SIX______ONE__ or gp_EGV__NINE____SIX____NINE____NINE____FOUR______FOUR____SIX______ONE__ or gp_EGW__ONE____THREE____THREE____FOUR____ONE______FOUR____SIX______ONE__ or gp_EGW__ONE____FIVE____ZERO____FOUR____ONE______FOUR____SIX______ONE__ | -
MNXR140277: RXN-12876 | L-ascorbate + 2 an oxidized c-type cytochrome → dehydroascorbate + 2 a reduced c-type cytochrome + 2 H+ | cytosol | - | - | -
MNXR191862: glutathione dehydrogenase (ascorbate) | dehydroascorbate + 2 glutathione → L-ascorbate + glutathione disulfide | cytosol | - | gp_EGV__NINE____SIX____NINE____ZERO____FOUR______FOUR____SIX______ONE__ or gp_EGW__ONE____THREE____SEVEN____FIVE____ONE______FOUR____SIX______ONE__ or gp_EGW__ONE____THREE____SEVEN____FOUR____NINE______FOUR____SIX______ONE__ | -
MNXR191868: RXN-3521 | 2 L-ascorbate + hydrogen peroxide + 2 H+ → 2 monodehydroascorbate radical + 2 H2O | cytosol | - | - | -
MNXR191892: RXN-15597 | monodehydroascorbate radical + E- → L-ascorbate | cytosol | - | - | -
RXN-12440: L-Ascorbate:hydrogen-peroxide oxidoreductase | L-ascorbate + hydrogen peroxide → dehydroascorbate + 2 H2O | cytosol | - | - | -
MNXR191533: RXN-12869 | 2 dehydroascorbate + dioxygen → 2 cyclic-2,3-O-oxalyl-L-threonate | cytosol | - | - | -
MNXR117782: RXN-12872 | cyclic-2,3-O-oxalyl-L-threonate → cyclic- 3,4-O-oxalyl-L-threonate | cytosol | - | - | -
MNXR191531: RXN-12862 | dehydroascorbate + H2O + H+ → dehydroascorbate (bicyclic form) | cytosol | - | - | -
MNXR117774: dehydroascorbate hydrolase | dehydroascorbate (bicyclic form) → 2,3-didehydro-L-gulonate + H+ | cytosol | - | - | -
MNXR193102: RXN-21400 | dehydroascorbate + H2O → 2,3-didehydro-L-gulonate | cytosol | - | - | -
MNXR191874: RXN-10981 | an oxidized electron carrier + 2 L-ascorbate + 2 H+ → a reduced two electron carrier + 2 monodehydroascorbate radical | cytosol | - | - | -
MNXR116543: RXN-10851 | 2 S-sulfanylglutathione + a reduced two electron carrier ⇌ bisorganyltrisulfane + hydrogen sulfide + an oxidized electron carrier | cytosol | - | - | -
MNXR165026: RXN-20697 | a [glutathione-S-transferase]-L-cysteine + glutathione + an oxidized electron carrier → a [glutathione-S-transferase]-(glutathion-S-yl)-L-cysteine + a reduced two electron carrier | cytosol | - | - | -
RXN-23447 | prostaglandin G1 + a reduced two electron carrier → prostaglandin H1 + an oxidized electron carrier + H2O | cytosol | - | - | -
MNXR114978: all-trans-retinol 13,14-reductase | all-trans-13,14-dihydroretinol + an oxidized electron carrier ⇌ all-trans-retinol + a reduced two electron carrier | cytosol | - | gp_EGV__NINE____THREE____ONE____NINE____NINE______FOUR____SIX______ONE__ | -
MNXR114950: cholesterol 25 monooxygenase | cholesterol + a reduced two electron carrier + dioxygen → 25-hydroxycholesterol + an oxidized electron carrier + H2O | cytosol | - | gp_EGV__NINE____ONE____NINE____THREE____FOUR______FOUR____SIX______ONE__ | -
MNXR117663: RXN-12621 | an [L-cysteine desulfurase]-S-sulfanyl-L-cysteine + a carboxy-adenylated-[ThiS sulfur-carrier protein] + a reduced two electron carrier ⇌ a thiocarboxylated-[ThiS sulfur-carrier protein] + an [L-cysteine desulfurase]-L-cysteine + AMP + an oxidized electron carrier + 2 H+ | cytosol | - | - | -
MNXR123133: selenate reductase | selenite + H2O + an oxidized electron carrier ⇌ selenate + a reduced two electron carrier | cytosol | - | gp_EGW__ZERO____NINE____SIX____NINE____ONE______FOUR____SIX______ONE__ | -
MNXR120286: RXN-16677 | prostaglandin G2 + a reduced two electron carrier → prostaglandin H2 + an oxidized electron carrier + H2O | cytosol | - | - | -
MNXR185861: RXN-18995 | 4,4'-diapolycopen-4-al-4'-oate + H2O + an oxidized electron carrier → 4,4'-diapolycopenedioate + a reduced two electron carrier + H+ | cytosol | - | - | -
MNXR187509: RXN-18991 | 4'-hydroxy-4,4'-diapolycopen-4-al + a reduced two electron carrier + dioxygen → 4',4'-dihydroxy-4,4'-diapolycopen-4-al + an oxidized electron carrier + H2O | cytosol | - | - | -
MNXR119021: (R)-2-hydroxyglutarate dehydrogenase | (R)-2-hydroxyglutarate + an oxidized electron carrier ⇌ 2-oxoglutarate + a reduced two electron carrier | cytosol | - | gp_EGW__ONE____THREE____FIVE____THREE____SIX______FOUR____SIX______ONE__ or gp_EGW__ZERO____FIVE____THREE____NINE____SIX______FOUR____SIX______ONE__ or gp_EGV__NINE____FIVE____THREE____THREE____NINE______FOUR____SIX______ONE__ or gp_EGV__NINE____FOUR____SEVEN____ONE____FOUR______FOUR____SIX______ONE__ | -
MNXR164558: cysteine desulfurase | L-cysteine + a carboxy-adenylated-[ThiS sulfur-carrier protein] + a reduced two electron carrier → L-alanine + a thiocarboxylated-[ThiS sulfur-carrier protein] + AMP + an oxidized electron carrier + 2 H+ | cytosol | - | gp_EGW__ZERO____TWO____SEVEN____EIGHT____TWO______FOUR____SIX______ONE__ | -
MNXR115936: glyceraldehyde oxidoreductase | D-glyceraldehyde + an oxidized electron carrier + H2O ⇌ D-glycerate + a reduced two electron carrier + H+ | cytosol | - | gp_EGV__NINE____EIGHT____EIGHT____ZERO____EIGHT______FOUR____SIX______ONE__ or gp_EGW__ZERO____ONE____THREE____NINE____THREE______FOUR____SIX______ONE__ | -
MNXR118751: RXN-14531 | 2 S-adenosyl-L-methionine + an N6-L-threonylcarbamoyladenine37 in tRNA + a sulfurated + a reduced two electron carrier → a 2-methylsulfanyl-N6-L-threonylcarbamoyladenine37 in tRNA + S-adenosyl-L-homocysteine + an unsulfurated + 5'-deoxyadenosine + L-methionine + an oxidized electron carrier + 2 H+ | cytosol | - | gp_EGV__NINE____NINE____TWO____TWO____FIVE______FOUR____SIX______ONE__ or gp_EGV__NINE____NINE____TWO____TWO____SIX______FOUR____SIX______ONE__ | -
MNXR115023: 2-HYDROXYGLUTARATE-DEHYDROGENASE-RXN | (S)-2-hydroxyglutarate + an oxidized electron carrier ⇌ 2-oxoglutarate + a reduced two electron carrier | cytosol | - | gp_EGW__ONE____FOUR____FOUR____TWO____THREE______FOUR____SIX______ONE__ or gp_EGW__ONE____FOUR____FOUR____TWO____TWO______FOUR____SIX______ONE__ | -
MNXR185542: RXN-18985 | all-trans-4,4'-diapolycopene + 2 a reduced two electron carrier + 2 dioxygen → 4,4'-diapolycopene-4-al + 2 an oxidized electron carrier + 3 H2O | cytosol | - | - | -
MNXR184847: RXN-18994 | 4,4'-diapolycopen-4,4'-dial + H2O + an oxidized electron carrier → 4,4'-diapolycopen-4-al-4'-oate + a reduced two electron carrier + H+ | cytosol | - | - | -
MNXR165024: RXN-20695 | a [1-Cys-peroxiredoxin]-S-hydroxy-L-cysteine + a [glutathione-S-transferase]-(glutathion-S-yl)-L-cysteine + a reduced two electron carrier → a [1-Cys-peroxiredoxin]-(glutathion-S-yl)-L-cysteine + a [glutathione-S-transferase]-L-cysteine + H2O + an oxidized electron carrier | cytosol | - | - | -
MNXR119681: RXN-15863 | an oxidized electron carrier + 2 H+ + 2 E- → a reduced two electron carrier | cytosol | - | - | -
MNXR123878: selenocysteine lyase | L-selenocysteine + a reduced two electron carrier → L-alanine + selenide + an oxidized electron carrier + 2 H+ | cytosol | - | gp_EGV__NINE____ONE____TWO____NINE____EIGHT______FOUR____SIX______ONE__ or gp_EGW__ONE____ZERO____NINE____THREE____NINE______FOUR____SIX______ONE__ | -
MNXR115236: 3-oxo-5-beta-steroid 4-dehydrogenase | a 3-oxo-5β-steroid + an oxidized electron carrier ⇌ a 3-oxo-Δ4-steroid + a reduced two electron carrier | cytosol | - | gp_EGV__NINE____NINE____ZERO____FOUR____FIVE______FOUR____SIX______ONE__ | -
MNXR187826: RXN-18989 | 4,4'-diapolycopene-4-al + 2 a reduced two electron carrier + 2 dioxygen → 4,4'-diapolycopen-4,4'-dial + 2 an oxidized electron carrier + 3 H2O | cytosol | - | - | -
MNXR187368: RXN-19153 | 4,4'-diaponeurosporen-1-ol + dioxygen + a reduced two electron carrier → 4,4'-diaponeurosporen-1,1-diol + H2O + an oxidized electron carrier | cytosol | - | - | -
MNXR183781: RXN-19154 | 4,4'-diaponeurosporen-1,1-diol → 4,4'-diaponeurosporenal + H2O | cytosol | - | - | -
MNXR186330: RXN-19152 | all-trans-4,4'-diaponeurosporene + dioxygen + a reduced two electron carrier → 4,4'-diaponeurosporen-1-ol + H2O + an oxidized electron carrier | cytosol | - | - | -
MNXR185461: RXN-18987 | 4-hydroxy-4,4'-diapolycopene + a reduced two electron carrier + dioxygen → 4,4-dihydroxy-4,4'-diapolycopene + an oxidized electron carrier + H2O | cytosol | - | - | -
MNXR184530: RXN-18988 | 4,4-dihydroxy-4,4'-diapolycopene → 4,4'-diapolycopene-4-al + H2O | cytosol | - | - | -
MNXR185333: RXN-18990 | 4,4'-diapolycopene-4-al + a reduced two electron carrier + dioxygen → 4'-hydroxy-4,4'-diapolycopen-4-al + an oxidized electron carrier + H2O | cytosol | - | - | -
MNXR186628: RXN-18986 | all-trans-4,4'-diapolycopene + a reduced two electron carrier + dioxygen → 4-hydroxy-4,4'-diapolycopene + an oxidized electron carrier + H2O | cytosol | - | - | -
RXN-22778 | aldehydo-D-glucose + L-alanine → N-(1-deoxy-D-fructos-1-yl)-L-alanine + H2O | cytosol | - | - | -
MNXR193794: RXN-22285 | hydrogen selenide ⇌ selenide + 2 H+ | cytosol | - | - | -
MNXR165025: RXN-20696 | a [1-Cys-peroxiredoxin]-(glutathion-S-yl)-L-cysteine + glutathione → a [1-Cys-peroxiredoxin]-L-cysteine + glutathione disulfide | cytosol | - | - | -
RXN-22618 | hydrogen peroxide + a [1-Cys-peroxiredoxin]-L-cysteine → a [1-Cys-peroxiredoxin]-S-hydroxy-L-cysteine + H2O | cytosol | - | - | -
RXN-22616 | a [1-Cys-peroxiredoxin]-S-hydroxy-L-cysteine + a reduced thioredoxin → a [1-Cys-peroxiredoxin]-L-cysteine + an oxidized thioredoxin + H2O | cytosol | - | - | -
MNXR165023: RXN-20694 | an organic hydroperoxide + a [1-Cys-peroxiredoxin]-L-cysteine → a [1-Cys-peroxiredoxin]-S-hydroxy-L-cysteine + an alcohol | cytosol | - | - | -
MNXR122419: protein-methionine-S-oxide reductase | a [protein]-L-methionine + an oxidized thioredoxin + H2O ⇌ a protein-L-methionine-(S)-S-oxide + a reduced thioredoxin | cytosol | - | gp_EGW__ONE____ZERO____THREE____FOUR____FOUR______FOUR____SIX______ONE__ | -
MNXR123272: RXN0-5468 | a reduced thioredoxin + a [2-Cys peroxiredoxin] with a disulfide bond → an oxidized thioredoxin + a [2-Cys peroxiredoxin] with reduced L-cysteine residues | cytosol | - | - | -
MNXR164514: RXN-19953 | a [2-Cys peroxiredoxin] with reduced L-cysteine residues + an organic hydroperoxide → a [2-Cys peroxiredoxin] with hydroxylated L-cysteine + an alcohol | cytosol | - | - | -
MNXR164515: RXN-19954 | a [2-Cys peroxiredoxin] with hydroxylated L-cysteine → a [2-Cys peroxiredoxin] with a disulfide bond + H2O | cytosol | - | - | -
MNXR165021: RXN-20692 | a [2-Cys peroxiredoxin] with a disulfide bond + a reduced → a [2-Cys peroxiredoxin] with reduced L-cysteine residues + an oxidized | cytosol | - | - | -
RXN-22619 | a [2-Cys peroxiredoxin] with reduced L-cysteine residues + hydrogen peroxide → a [2-Cys peroxiredoxin] with hydroxylated L-cysteine + H2O | cytosol | - | - | -
MNXR165017: RXN-20688 | a reduced glutaredoxin + a [2-Cys peroxiredoxin] with a disulfide bond → an oxidized glutaredoxin + a [2-Cys peroxiredoxin] with reduced L-cysteine residues | cytosol | - | - | -
MNXR165018: RXN-20689 | a [lipoyl-carrier protein]-N6-[(R)-dihydrolipoyl]-L-lysine + a [2-Cys peroxiredoxin] with a disulfide bond → a [lipoyl-carrier protein]-N6-[(R)-lipoyl]-L-lysine + a [2-Cys peroxiredoxin] with reduced L-cysteine residues | cytosol | - | - | -
MNXR117870: lipoamidase | a [lipoyl-carrier protein]-N6-[(R)-lipoyl]-L-lysine + H2O → a [lipoyl-carrier protein]-L-lysine + (R)-lipoate | cytosol | - | gp_EGV__NINE____THREE____ONE____FIVE____NINE______FOUR____SIX______ONE__ | -
MNXR123418: octanoyl transferase | an octanoyl-[acp] + a [lipoyl-carrier protein]-L-lysine → a [lipoyl-carrier protein] N6-octanoyl-L-lysine + a soluble [acyl-carrier protein] + H+ | cytosol | - | gp_EGV__NINE____SIX____ZERO____FOUR____TWO______FOUR____SIX______ONE__ or gp_EGW__ZERO____SEVEN____TWO____ONE____ZERO______FOUR____SIX______ONE__ | -
MNXR123419: lipoyl synthase | 2 S-adenosyl-L-methionine + a [lipoyl-carrier protein] N6-octanoyl-L-lysine + an [Fe-S] cluster scaffold protein carrying a [4Fe-4S]+2 cluster + 6 H+ + 2 a reduced ferredoxin [iron-sulfur] cluster → a [lipoyl-carrier protein]-N6-[(R)-dihydrolipoyl]-L-lysine + 2 5'-deoxyadenosine + 2 L-methionine + an [Fe-S] cluster scaffold protein + 2 S2- + 4 Fe2+ + 2 an oxidized ferredoxin [iron-sulfur] cluster | cytosol | - | gp_EGW__ONE____FOUR____ONE____ZERO____EIGHT______FOUR____SIX______ONE__ | -
MNXR115001: protein N6-(dihydrolipoyl)lysine:NAD+ oxidoreductase | a [lipoyl-carrier protein]-N6-[(R)-dihydrolipoyl]-L-lysine + NAD+ → a [lipoyl-carrier protein]-N6-[(R)-lipoyl]-L-lysine + NADH + H+ | cytosol | - | gp_EGV__NINE____SIX____FOUR____TWO____THREE______FOUR____SIX______ONE__ or gp_EGV__NINE____THREE____ONE____TWO____ZERO______FOUR____SIX______ONE__ | -
MNXR165019: RXN-20690 | a [lipoyl-carrier protein]-N6-[(R)-dihydrolipoyl]-L-lysine + an organic hydroperoxide → a [lipoyl-carrier protein]-N6-[(R)-lipoyl]-L-lysine + H2O + an alcohol | cytosol | - | gp_EGW__ONE____ONE____SEVEN____ONE____EIGHT______FOUR____SIX______ONE__ or gp_EGW__ZERO____TWO____EIGHT____FIVE____SEVEN______FOUR____SIX______ONE__ or gp_EGV__NINE____SIX____SEVEN____TWO____SIX______FOUR____SIX______ONE__ or gp_EGW__ZERO____ZERO____SIX____ZERO____FIVE______FOUR____SIX______ONE__ or gp_EGV__NINE____FOUR____FIVE____NINE____TWO______FOUR____SIX______ONE__ | -
MNXR121195: RXN-17840 | nocardicin C + dioxygen + 2 a reduced ferredoxin [iron-sulfur] cluster + H+ ⇌ 2'-N-hydroxy-nocardicin c + H2O + 2 an oxidized ferredoxin [iron-sulfur] cluster | cytosol | - | - | -
MNXR119037: lipoyl synthase | 2 S-adenosyl-L-methionine + a [2-oxoglutarate-dehydrogenase E2 protein] N6-octanoyl-L-lysine + 2 a sulfurated + 2 a reduced [2Fe-2S] ferredoxin ⇌ a [2-oxoglutarate dehydrogenase E2 protein] N6-lipoyl-L-lysine + 2 L-methionine + 2 5'-deoxyadenosine + 2 an unsulfurated + 2 an oxidized [2Fe-2S] ferredoxin | cytosol | - | gp_EGW__ONE____FOUR____ONE____ZERO____EIGHT______FOUR____SIX______ONE__ | -
MNXR119035: lipoyl synthase | 2 S-adenosyl-L-methionine + a [pyruvate dehydrogenase E2 protein] N6-octanoyl-L-lysine + 2 a sulfurated + 2 a reduced [2Fe-2S] ferredoxin ⇌ a [pyruvate dehydrogenase E2 protein] N6-lipoyl-L-lysine + 2 L-methionine + 2 5'-deoxyadenosine + 2 an unsulfurated + 2 an oxidized [2Fe-2S] ferredoxin | cytosol | - | gp_EGW__ONE____FOUR____ONE____ZERO____EIGHT______FOUR____SIX______ONE__ | -
MNXR189721: RXN0-6721 | L-methionine + hydrogen peroxide → L-methionine S-oxide + H2O | cytosol | - | - | -
MNXR189721~: RXN0-7187 | L-methionine + hydrogen peroxide → L-methionine-(S)-S-oxide + H2O | cytosol | - | - | -
MNXR138590: RXN0-7188 | L-methionine + hydrogen peroxide → L-methionine-(R)-S-oxide + H2O | cytosol | - | - | -
MNXR117646: RXN-12587 | an [L-cysteine desulfurase]-S-sulfanyl-L-cysteine + an unsulfurated ⇌ an [L-cysteine desulfurase]-L-cysteine + a sulfurated | cytosol | - | - | -
MNXR118654: RXN-14382 | an [L-cysteine desulfurase]-S-sulfanyl-L-cysteine + a [ThiI sulfur-carrier protein]-L-cysteine ⇌ an [L-cysteine desulfurase]-L-cysteine + a [ThiI sulfur-carrier protein]-S-sulfanyl-L-cysteine | cytosol | - | - | -
MNXR140940: RXN0-6359 | a sulfurated + hydrogen cyanide → an unsulfurated + thiocyanate + H+ | cytosol | - | gp_EGW__ONE____TWO____SEVEN____FOUR____ZERO______FOUR____SIX______ONE__ or gp_EGW__ONE____TWO____SEVEN____FOUR____ONE______FOUR____SIX______ONE__ | -
RXN-18232 | thiocyanate ⇌ isothiocyanate | cytosol | - | - | -
MNXR193795: RXN-22287 | hydrosulfide ⇌ S2- + H+ | cytosol | - | - | -
MNXR123194: lipoate-protein ligase | a [lipoyl-carrier protein]-L-lysine + octanoate + ATP ⇌ a [lipoyl-carrier protein] N6-octanoyl-L-lysine + AMP + diphosphate + H+ | cytosol | - | gp_EGW__ONE____ZERO____NINE____ZERO____FOUR______FOUR____SIX______ONE__ | -
MNXR120677: lipoate-protein ligase | a [lipoyl-carrier protein]-L-lysine + (R)-lipoate + ATP → a [lipoyl-carrier protein]-N6-[(R)-lipoyl]-L-lysine + AMP + diphosphate + H+ | cytosol | - | gp_EGW__ONE____ZERO____NINE____ZERO____FOUR______FOUR____SIX______ONE__ | -
MNXR123107: lipoate--GcvH protein ligase | [glycine cleavage system lipoyl-carrier protein]-L-lysine + ATP + (R)-lipoate → AMP + diphosphate + a [glycine-cleavage complex H protein] N6-[(R)-lipoyl]-L-lysine + H+ | cytosol | - | gp_EGW__ONE____ZERO____NINE____ZERO____FOUR______FOUR____SIX______ONE__ | -
MNXR146539: thioredoxin peroxidase | a reduced thioredoxin + hydrogen peroxide → an oxidized thioredoxin + 2 H2O | cytosol | - | gp_EGW__ZERO____SEVEN____SIX____NINE____SIX______FOUR____SIX______ONE__ or gp_EGW__ONE____ONE____SEVEN____ONE____EIGHT______FOUR____SIX______ONE__ or gp_EGW__ZERO____TWO____EIGHT____FIVE____SEVEN______FOUR____SIX______ONE__ or gp_EGV__NINE____SIX____SEVEN____TWO____SIX______FOUR____SIX______ONE__ or gp_EGW__ZERO____ZERO____SIX____ZERO____FIVE______FOUR____SIX______ONE__ or gp_EGV__NINE____FOUR____FIVE____NINE____TWO______FOUR____SIX______ONE__ or gp_EGW__ONE____THREE____ONE____SEVEN____ZERO______FOUR____SIX______ONE__ | -
MNXR116252: ribonucleoside-diphosphate reductase | a ribonucleoside diphosphate + a reduced thioredoxin → a 2'-deoxyribonucleoside 5'-diphosphate + an oxidized thioredoxin + H2O | cytosol | - | gp_EGV__NINE____SIX____TWO____NINE____ZERO______FOUR____SIX______ONE__ or gp_EGW__ZERO____NINE____NINE____EIGHT____SEVEN______FOUR____SIX______ONE__ or gp_EGW__ZERO____NINE____FIVE____SIX____FIVE______FOUR____SIX______ONE__ or gp_EGW__ZERO____ZERO____ZERO____ONE____FIVE______FOUR____SIX______ONE__ | -
MNXR164040: RXN-18703 | a [3-mercaptopyruvate sulfurtransferase]-S-sulfanyl-L-cysteine + a reduced thioredoxin → a [3-mercaptopyruvate sulfurtransferase]-L-cysteine + hydrogen sulfide + an oxidized thioredoxin | cytosol | - | - | -
MNXR164039: RXN-18702 | 2-oxo-3-sulfanylpropanoate + a [3-mercaptopyruvate sulfurtransferase]-L-cysteine → a [3-mercaptopyruvate sulfurtransferase]-S-sulfanyl-L-cysteine + pyruvate | cytosol | - | - | -
MNXR119302: RXN-15348 | S-sulfanylglutathione + glutathione ⇌ hydrogen sulfide + glutathione disulfide | cytosol | - | - | -
MNXR152019: 2-amino-4-oxo-6-acetyl-7,8-dihydro-3H,9H-pyrimido[4,5-b]-[1,4]diazepine synthase | 2-amino-6-acetyl-3,7,8,9-tetrahydro-3H-pyrimido[4,5-b][1,4]diazepin-4-one + glutathione disulfide + H2O ⇌ (6R)-6-pyruvoyl-5,6,7,8-tetrahydropterin + 2 glutathione | cytosol | - | gp_EGV__NINE____SIX____NINE____ZERO____FOUR______FOUR____SIX______ONE__ or gp_EGW__ONE____THREE____SEVEN____FIVE____ONE______FOUR____SIX______ONE__ or gp_EGW__ONE____THREE____SEVEN____FOUR____NINE______FOUR____SIX______ONE__ | -
MNXR138834: 5,6,7,8-tetrahydropterin:NADP+ 2'-oxidoreductase | (6R)-6-pyruvoyl-5,6,7,8-tetrahydropterin + 2 NADPH + 2 H+ → (6R)-L-erythro-5,6,7,8-tetrahydrobiopterin + 2 NADP+ | cytosol | - | gp_EGW__ZERO____TWO____NINE____TWO____FOUR______FOUR____SIX______ONE__ or gp_EGW__ZERO____NINE____NINE____SEVEN____THREE______FOUR____SIX______ONE__ or gp_EGW__ZERO____TWO____NINE____SEVEN____THREE______FOUR____SIX______ONE__ or gp_EGW__ZERO____TWO____NINE____SIX____NINE______FOUR____SIX______ONE__ or gp_EGV__NINE____FIVE____SEVEN____FIVE____ZERO______FOUR____SIX______ONE__ | -
MNXR100356: lactoylglutathione lyase | (R)-S-lactoylglutathione ⇌ methylglyoxal + glutathione | cytosol | - | gp_EGW__ZERO____TWO____NINE____ZERO____TWO______FOUR____SIX______ONE__ | -
MNXR121052: RXN-17633 | methylglyoxal + a [protein]-L-cysteine → an S-(1-hydroxy-2-oxopropyl)-[protein]-L-cysteine | cytosol | - | - | -
MNXR121053: protein deglycase | an S-(1-hydroxy-2-oxopropyl)-[protein]-L-cysteine + H2O ⇌ a [protein]-L-cysteine + (R)-lactate + H+ | cytosol | - | gp_EGW__ONE____FOUR____THREE____SIX____SEVEN______FOUR____SIX______ONE__ | -
MNXR121049: protein deglycase | an Nω-(1-hydroxy-2-oxopropyl)-[protein]-L-arginine + H2O ⇌ a [protein]-L-arginine + (R)-lactate + H+ | cytosol | - | gp_EGW__ONE____FOUR____THREE____SIX____SEVEN______FOUR____SIX______ONE__ | -
MNXR120672: type I protein arginine methyltransferase | 2 S-adenosyl-L-methionine + a [protein]-L-arginine → 2 S-adenosyl-L-homocysteine + a [protein]-Nω,Nω-dimethyl-L-arginine + 2 H+ | cytosol | - | gp_EGV__NINE____SIX____ONE____EIGHT____ONE______FOUR____SIX______ONE__ or gp_EGV__NINE____EIGHT____ZERO____TWO____FIVE______FOUR____SIX______ONE__ or gp_EGW__ONE____ZERO____ZERO____EIGHT____NINE______FOUR____SIX______ONE__ or gp_EGV__NINE____EIGHT____FOUR____NINE____THREE______FOUR____SIX______ONE__ or gp_EGV__NINE____EIGHT____EIGHT____EIGHT____FIVE______FOUR____SIX______ONE__ or gp_EGW__ONE____ZERO____ZERO____NINE____ZERO______FOUR____SIX______ONE__ or gp_EGW__ZERO____SIX____NINE____EIGHT____EIGHT______FOUR____SIX______ONE__ or gp_EGW__ONE____ZERO____EIGHT____SEVEN____NINE______FOUR____SIX______ONE__ | -
MNXR120671: type II protein arginine methyltransferase | 2 S-adenosyl-L-methionine + a [protein]-L-arginine → 2 S-adenosyl-L-homocysteine + a [protein]-Nω,N'ω-dimethyl-L-arginine + 2 H+ | cytosol | - | gp_EGV__NINE____THREE____NINE____FIVE____FIVE______FOUR____SIX______ONE__ or gp_EGW__ONE____ZERO____ZERO____EIGHT____NINE______FOUR____SIX______ONE__ or gp_EGW__ONE____ZERO____ONE____SIX____FOUR______FOUR____SIX______ONE__ or gp_EGW__ONE____ZERO____ZERO____NINE____ZERO______FOUR____SIX______ONE__ or gp_EGV__NINE____TWO____TWO____ONE____ZERO______FOUR____SIX______ONE__ or gp_EGV__NINE____EIGHT____SEVEN____ZERO____SIX______FOUR____SIX______ONE__ | -
MNXR121048: RXN-17629 | methylglyoxal + a [protein]-L-arginine → an Nω-(1-hydroxy-2-oxopropyl)-[protein]-L-arginine | cytosol | - | - | -
MNXR121054: RXN-17635 | an Nω-(1-hydroxy-2-oxopropyl)-[protein]-L-arginine → a [protein]-L-lysine-N-2-(4,5-dihydro-4-methyl-1H-imidazol-4,5-diol) + H+ | cytosol | - | - | -
MNXR121055: RXN-17636 | a [protein]-L-lysine-N-2-(4,5-dihydro-4-methyl-1H-imidazol-4,5-diol) → a [protein]-L-lysine-N-2-(4,5-dihydro-4-methyl-1H-imidazol-5-one) + H2O | cytosol | - | - | -
MNXR146974: NAD+—protein-arginine ADP-ribosyltransferase | a [protein]-L-arginine + NAD+ → a protein-Nω-(ADP-D-ribosyl)-L-arginine + nicotinamide + H+ | cytosol | - | gp_EGW__ZERO____SIX____TWO____SIX____FIVE______FOUR____SIX______ONE__ or gp_EGV__NINE____SIX____TWO____EIGHT____THREE______FOUR____SIX______ONE__ or gp_EGW__ZERO____THREE____ONE____ZERO____FIVE______FOUR____SIX______ONE__ or gp_EGW__ONE____FOUR____EIGHT____EIGHT____TWO______FOUR____SIX______ONE__ or gp_EGV__NINE____FIVE____ZERO____FIVE____FOUR______FOUR____SIX______ONE__ or gp_EGW__ZERO____SIX____SIX____FOUR____TWO______FOUR____SIX______ONE__ or gp_EGV__NINE____SIX____TWO____EIGHT____FOUR______FOUR____SIX______ONE__ or gp_EGW__ONE____FIVE____ZERO____SEVEN____ZERO______FOUR____SIX______ONE__ or gp_EGV__NINE____SIX____SIX____FIVE____FOUR______FOUR____SIX______ONE__ | -
NAD+-ADP-RIBOSYLTRANSFERASE-RXN: NAD+ ADP-ribosyltransferase | NAD+ ⇌ nicotinamide + H+ | cytosol | - | gp_EGW__ONE____FOUR____FOUR____EIGHT____EIGHT______FOUR____SIX______ONE__ or gp_EGV__NINE____NINE____NINE____ZERO____TWO______FOUR____SIX______ONE__ or gp_EGV__NINE____THREE____ONE____FIVE____NINE______FOUR____SIX______ONE__ or gp_EGW__ONE____FIVE____ZERO____EIGHT____FOUR______FOUR____SIX______ONE__ or gp_EGV__NINE____EIGHT____FOUR____NINE____SIX______FOUR____SIX______ONE__ or gp_EGW__ZERO____EIGHT____TWO____NINE____ONE______FOUR____SIX______ONE__ or gp_EGW__ZERO____EIGHT____TWO____NINE____TWO______FOUR____SIX______ONE__ or gp_EGW__ZERO____EIGHT____TWO____NINE____ZERO______FOUR____SIX______ONE__ or gp_EGV__NINE____TWO____EIGHT____EIGHT____TWO______FOUR____SIX______ONE__ or gp_EGV__NINE____SIX____SEVEN____NINE____FIVE______FOUR____SIX______ONE__ or gp_EGW__ONE____THREE____ONE____THREE____FOUR______FOUR____SIX______ONE__ or gp_EGV__NINE____THREE____FIVE____FIVE____TWO______FOUR____SIX______ONE__ or gp_EGV__NINE____SIX____FOUR____TWO____TWO______FOUR____SIX______ONE__ or gp_EGW__ZERO____FOUR____THREE____FOUR____FIVE______FOUR____SIX______ONE__ or gp_EGV__NINE____EIGHT____ONE____SEVEN____SIX______FOUR____SIX______ONE__ or gp_EGV__NINE____SIX____FOUR____TWO____ZERO______FOUR____SIX______ONE__ or gp_EGW__ONE____ONE____FIVE____TWO____FIVE______FOUR____SIX______ONE__ or gp_EGW__ONE____ONE____ONE____EIGHT____TWO______FOUR____SIX______ONE__ or gp_EGV__NINE____TWO____SIX____EIGHT____THREE______FOUR____SIX______ONE__ or gp_EGW__ONE____FOUR____SIX____TWO____ZERO______FOUR____SIX______ONE__ or gp_EGW__ZERO____THREE____ONE____ZERO____FIVE______FOUR____SIX______ONE__ or gp_EGW__ZERO____SIX____SIX____FOUR____TWO______FOUR____SIX______ONE__ or gp_EGV__NINE____TWO____SIX____EIGHT____TWO______FOUR____SIX______ONE__ or gp_EGV__NINE____NINE____ZERO____THREE____SIX______FOUR____SIX______ONE__ or gp_EGW__ONE____ZERO____NINE____SEVEN____SEVEN______FOUR____SIX______ONE__ or gp_EGV__NINE____EIGHT____FOUR____FIVE____ZERO______FOUR____SIX______ONE__ or gp_EGV__NINE____TWO____SIX____EIGHT____FOUR______FOUR____SIX______ONE__ or gp_EGV__NINE____FOUR____TWO____TWO____EIGHT______FOUR____SIX______ONE__ or gp_EGW__ZERO____EIGHT____EIGHT____SEVEN____EIGHT______FOUR____SIX______ONE__ or gp_EGV__NINE____SIX____TWO____EIGHT____THREE______FOUR____SIX______ONE__ or gp_EGV__NINE____SIX____SEVEN____NINE____THREE______FOUR____SIX______ONE__ or gp_EGW__ZERO____ZERO____SEVEN____FIVE____ZERO______FOUR____SIX______ONE__ or gp_EGW__ONE____ONE____FIVE____TWO____SEVEN______FOUR____SIX______ONE__ or gp_EGV__NINE____SIX____TWO____EIGHT____FOUR______FOUR____SIX______ONE__ or gp_EGV__NINE____TWO____SEVEN____TWO____SEVEN______FOUR____SIX______ONE__ | -
MNXR150884: RXN-13872 | NAD+ ⇌ cyclic ADP-ribose + nicotinamide | cytosol | - | - | -
MNXR101981: NICOTINAMIDE-N-METHYLTRANSFERASE-RXN | S-adenosyl-L-methionine + nicotinamide → S-adenosyl-L-homocysteine + 1-methylnicotinamide | cytosol | - | gp_EGV__NINE____THREE____TWO____SIX____FIVE______FOUR____SIX______ONE__ or gp_EGW__ZERO____FIVE____TWO____NINE____SIX______FOUR____SIX______ONE__ or gp_EGW__ZERO____FIVE____ONE____NINE____FOUR______FOUR____SIX______ONE__ | -
MNXR188493: nicotinamide phosphoribosyltransferase | β-nicotinamide D-ribonucleotide + diphosphate ⇌ nicotinamide + 5-phospho-α-D-ribose 1-diphosphate + H+ | cytosol | - | gp_EGW__ZERO____SEVEN____ONE____TWO____SEVEN______FOUR____SIX______ONE__ | -
MNXR105142: uracil phosphoribosyltransferase | diphosphate + UMP ⇌ 5-phospho-α-D-ribose 1-diphosphate + uracil | cytosol | - | gp_EGV__NINE____FIVE____ONE____SIX____ONE______FOUR____SIX______ONE__ | -
MNXR155392: cytosine deaminase | cytosine + H2O + H+ ⇌ uracil + ammonium | cytosol | - | gp_EGW__ZERO____FOUR____ONE____FOUR____NINE______FOUR____SIX______ONE__ | -
MNXR97816: dihydropyrimidine dehydrogenase (NAD+) | 5,6-dihydrouracil + NAD+ ⇌ uracil + NADH + H+ | cytosol | - | gp_EGV__NINE____NINE____SIX____FIVE____THREE______FOUR____SIX______ONE__ or gp_EGV__NINE____NINE____THREE____SEVEN____ZERO______FOUR____SIX______ONE__ | -